AGORA2 Escherichia coli KTE173: Squalene and cholesterol synthesis
Organism: Escherichia coli KTE173
4 reactions and 8 genes.

- (R)-5-Diphosphomevalonate + ATP => ADP + CO2 + Isopentenyl diphosphate + phosphate in the cytosol. Diphosphomevalonate Decarboxylase, Cytosol, encoded by WP_000137653.1.
- Isopentenyl diphosphate <=> Dimethylallyl diphosphate in the cytosol. Isopentenyl-Diphosphate D-Isomerase (EC 5.3.3.2), encoded by A133_RS07445 or WP_001192798.1.
- Farnesyl diphosphate <=> alpha-Farnesene + Diphosphate in the cytosol. (2E,6E)-farnesyl-diphosphate diphosphate-lyase(alpha-farnesene-forming), encoded by WP_001296258.1 or A133_RS10325.
- ATP + (R)-mevalonate => (R)-5-phosphonatomevalonate(3-) + ADP + H+ in the cytosol. Mevalonate Kinase (ATP) Cytosol, encoded by WP_000559091.1 or A133_RS08100 or WP_001219313.1.

Genes: WP_000137653.1, WP_001296258.1, A133_RS10325, A133_RS07445, WP_001192798.1, WP_000559091.1, A133_RS08100, WP_001219313.1